Reactions with no subsystem in Saccharomyces cerevisiae S288C (part 92 of 132)
Subsystem of modelSCE_PH20 (edkerk/pcSecYeastSpecies), a genome-scale metabolic model of Saccharomyces cerevisiae S288C. It holds 21264 reactions and 874 genes.

reaction | equation | compartment | EC | gene rule | PMID
r_YCR024C_peptide_translation | 1974 H2O + 987 ATP + 987 GTP + 17 Ala-tRNA(Ala) + 23 Arg-tRNA(Arg) + 24 Asn-tRNA(Asn) + 18 Asp-tRNA(Asp) + 8 Cys-tRNA(Cys) + 23 Gln-tRNA(Gln) + 33 Glu-tRNA(Glu) + 24 Gly-tRNA(Gly) + 14 His-tRNA(His) + 31 Ile-tRNA(Ile) + 51 Leu-tRNA(Leu) + 34 Lys-tRNA(Lys) + 9 Met-tRNA(Met) + 30 Phe-tRNA(Phe) + 25 Pro-tRNA(Pro) + 44 Ser-tRNA(Ser) + 35 Thr-tRNA(Thr) + 8 Trp-tRNA(Trp) + 20 Tyr-tRNA(Tyr) + 22 Val-tRNA(Val) -> 1974 H+ + 1974 phosphate + 987 ADP + 987 GDP + 17 tRNA(Ala) + 23 tRNA(Arg) + 24 tRNA(Asn) + 18 tRNA(Asp) + 8 tRNA(Cys) + 23 tRNA(Gln) + 33 tRNA(Glu) + 24 tRNA(Gly) + 14 tRNA(His) + 31 tRNA(Ile) + 51 tRNA(Leu) + 34 tRNA(Lys) + 9 tRNA(Met) + 30 tRNA(Phe) + 25 tRNA(Pro) + 44 tRNA(Ser) + 35 tRNA(Thr) + 8 tRNA(Trp) + 20 tRNA(Tyr) + 22 tRNA(Val) + YCR024C_peptide | cytoplasm | - | - | -
r_YCR024C_A_peptide_translation | 166 H2O + 83 ATP + 83 GTP + 4 Ala-tRNA(Ala) + 4 Arg-tRNA(Arg) + Cys-tRNA(Cys) + 3 Gln-tRNA(Gln) + 4 Gly-tRNA(Gly) + 7 Ile-tRNA(Ile) + 5 Leu-tRNA(Leu) + Lys-tRNA(Lys) + 2 Met-tRNA(Met) + 2 Phe-tRNA(Phe) + Pro-tRNA(Pro) + 2 Thr-tRNA(Thr) + Trp-tRNA(Trp) + Tyr-tRNA(Tyr) + 3 Val-tRNA(Val) -> 166 H+ + 166 phosphate + 83 ADP + 83 GDP + 4 tRNA(Ala) + 4 tRNA(Arg) + tRNA(Cys) + 3 tRNA(Gln) + 4 tRNA(Gly) + 7 tRNA(Ile) + 5 tRNA(Leu) + tRNA(Lys) + 2 tRNA(Met) + 2 tRNA(Phe) + tRNA(Pro) + 2 tRNA(Thr) + tRNA(Trp) + tRNA(Tyr) + 3 tRNA(Val) + YCR024C_A_peptide | cytoplasm | - | - | -
r_YCR028C_peptide_translation | 2054 H2O + 1027 ATP + 1027 GTP + 35 Ala-tRNA(Ala) + 25 Arg-tRNA(Arg) + 25 Asn-tRNA(Asn) + 23 Asp-tRNA(Asp) + 9 Cys-tRNA(Cys) + 15 Gln-tRNA(Gln) + 23 Glu-tRNA(Glu) + 31 Gly-tRNA(Gly) + 10 His-tRNA(His) + 37 Ile-tRNA(Ile) + 47 Leu-tRNA(Leu) + 20 Lys-tRNA(Lys) + 21 Met-tRNA(Met) + 37 Phe-tRNA(Phe) + 17 Pro-tRNA(Pro) + 45 Ser-tRNA(Ser) + 21 Thr-tRNA(Thr) + 16 Trp-tRNA(Trp) + 16 Tyr-tRNA(Tyr) + 40 Val-tRNA(Val) -> 2054 H+ + 2054 phosphate + 1027 ADP + 1027 GDP + 35 tRNA(Ala) + 25 tRNA(Arg) + 25 tRNA(Asn) + 23 tRNA(Asp) + 9 tRNA(Cys) + 15 tRNA(Gln) + 23 tRNA(Glu) + 31 tRNA(Gly) + 10 tRNA(His) + 37 tRNA(Ile) + 47 tRNA(Leu) + 20 tRNA(Lys) + 21 tRNA(Met) + 37 tRNA(Phe) + 17 tRNA(Pro) + 45 tRNA(Ser) + 21 tRNA(Thr) + 16 tRNA(Trp) + 16 tRNA(Tyr) + 40 tRNA(Val) + YCR028C_peptide | cytoplasm | - | - | -
r_YCR034W_peptide_translation | 1394 H2O + 697 ATP + 697 GTP + 19 Ala-tRNA(Ala) + 14 Arg-tRNA(Arg) + 12 Asn-tRNA(Asn) + 7 Asp-tRNA(Asp) + 5 Cys-tRNA(Cys) + 12 Gln-tRNA(Gln) + 9 Glu-tRNA(Glu) + 18 Gly-tRNA(Gly) + 13 His-tRNA(His) + 24 Ile-tRNA(Ile) + 43 Leu-tRNA(Leu) + 17 Lys-tRNA(Lys) + 6 Met-tRNA(Met) + 26 Phe-tRNA(Phe) + 19 Pro-tRNA(Pro) + 18 Ser-tRNA(Ser) + 24 Thr-tRNA(Thr) + 7 Trp-tRNA(Trp) + 22 Tyr-tRNA(Tyr) + 33 Val-tRNA(Val) -> 1394 H+ + 1394 phosphate + 697 ADP + 697 GDP + 19 tRNA(Ala) + 14 tRNA(Arg) + 12 tRNA(Asn) + 7 tRNA(Asp) + 5 tRNA(Cys) + 12 tRNA(Gln) + 9 tRNA(Glu) + 18 tRNA(Gly) + 13 tRNA(His) + 24 tRNA(Ile) + 43 tRNA(Leu) + 17 tRNA(Lys) + 6 tRNA(Met) + 26 tRNA(Phe) + 19 tRNA(Pro) + 18 tRNA(Ser) + 24 tRNA(Thr) + 7 tRNA(Trp) + 22 tRNA(Tyr) + 33 tRNA(Val) + YCR034W_peptide | cytoplasm | - | - | -
r_YCR036W_peptide_translation | 1338 H2O + 669 ATP + 669 GTP + 18 Ala-tRNA(Ala) + 12 Arg-tRNA(Arg) + 17 Asn-tRNA(Asn) + 18 Asp-tRNA(Asp) + 4 Cys-tRNA(Cys) + 13 Gln-tRNA(Gln) + 28 Glu-tRNA(Glu) + 29 Gly-tRNA(Gly) + 6 His-tRNA(His) + 26 Ile-tRNA(Ile) + 30 Leu-tRNA(Leu) + 23 Lys-tRNA(Lys) + 7 Met-tRNA(Met) + 14 Phe-tRNA(Phe) + 13 Pro-tRNA(Pro) + 18 Ser-tRNA(Ser) + 22 Thr-tRNA(Thr) + 2 Trp-tRNA(Trp) + 10 Tyr-tRNA(Tyr) + 24 Val-tRNA(Val) -> 1338 H+ + 1338 phosphate + 669 ADP + 669 GDP + 18 tRNA(Ala) + 12 tRNA(Arg) + 17 tRNA(Asn) + 18 tRNA(Asp) + 4 tRNA(Cys) + 13 tRNA(Gln) + 28 tRNA(Glu) + 29 tRNA(Gly) + 6 tRNA(His) + 26 tRNA(Ile) + 30 tRNA(Leu) + 23 tRNA(Lys) + 7 tRNA(Met) + 14 tRNA(Phe) + 13 tRNA(Pro) + 18 tRNA(Ser) + 22 tRNA(Thr) + 2 tRNA(Trp) + 10 tRNA(Tyr) + 24 tRNA(Val) + YCR036W_peptide | cytoplasm | - | - | -
r_YCR037C_peptide_translation | 3698 H2O + 1849 ATP + 1849 GTP + 58 Ala-tRNA(Ala) + 25 Arg-tRNA(Arg) + 41 Asn-tRNA(Asn) + 46 Asp-tRNA(Asp) + 11 Cys-tRNA(Cys) + 27 Gln-tRNA(Gln) + 53 Glu-tRNA(Glu) + 56 Gly-tRNA(Gly) + 13 His-tRNA(His) + 77 Ile-tRNA(Ile) + 106 Leu-tRNA(Leu) + 65 Lys-tRNA(Lys) + 26 Met-tRNA(Met) + 54 Phe-tRNA(Phe) + 36 Pro-tRNA(Pro) + 85 Ser-tRNA(Ser) + 58 Thr-tRNA(Thr) + 12 Trp-tRNA(Trp) + 22 Tyr-tRNA(Tyr) + 53 Val-tRNA(Val) -> 3698 H+ + 3698 phosphate + 1849 ADP + 1849 GDP + 58 tRNA(Ala) + 25 tRNA(Arg) + 41 tRNA(Asn) + 46 tRNA(Asp) + 11 tRNA(Cys) + 27 tRNA(Gln) + 53 tRNA(Glu) + 56 tRNA(Gly) + 13 tRNA(His) + 77 tRNA(Ile) + 106 tRNA(Leu) + 65 tRNA(Lys) + 26 tRNA(Met) + 54 tRNA(Phe) + 36 tRNA(Pro) + 85 tRNA(Ser) + 58 tRNA(Thr) + 12 tRNA(Trp) + 22 tRNA(Tyr) + 53 tRNA(Val) + YCR037C_peptide | cytoplasm | - | - | -
r_YCR048W_peptide_translation | 2446 H2O + 1223 ATP + 1223 GTP + 33 Ala-tRNA(Ala) + 27 Arg-tRNA(Arg) + 22 Asn-tRNA(Asn) + 22 Asp-tRNA(Asp) + 12 Cys-tRNA(Cys) + 22 Gln-tRNA(Gln) + 34 Glu-tRNA(Glu) + 19 Gly-tRNA(Gly) + 15 His-tRNA(His) + 30 Ile-tRNA(Ile) + 57 Leu-tRNA(Leu) + 35 Lys-tRNA(Lys) + 22 Met-tRNA(Met) + 59 Phe-tRNA(Phe) + 23 Pro-tRNA(Pro) + 46 Ser-tRNA(Ser) + 44 Thr-tRNA(Thr) + 16 Trp-tRNA(Trp) + 27 Tyr-tRNA(Tyr) + 46 Val-tRNA(Val) -> 2446 H+ + 2446 phosphate + 1223 ADP + 1223 GDP + 33 tRNA(Ala) + 27 tRNA(Arg) + 22 tRNA(Asn) + 22 tRNA(Asp) + 12 tRNA(Cys) + 22 tRNA(Gln) + 34 tRNA(Glu) + 19 tRNA(Gly) + 15 tRNA(His) + 30 tRNA(Ile) + 57 tRNA(Leu) + 35 tRNA(Lys) + 22 tRNA(Met) + 59 tRNA(Phe) + 23 tRNA(Pro) + 46 tRNA(Ser) + 44 tRNA(Thr) + 16 tRNA(Trp) + 27 tRNA(Tyr) + 46 tRNA(Val) + YCR048W_peptide | cytoplasm | - | - | -
r_YCR053W_peptide_translation | 2062 H2O + 1031 ATP + 1031 GTP + 41 Ala-tRNA(Ala) + 16 Arg-tRNA(Arg) + 29 Asn-tRNA(Asn) + 32 Asp-tRNA(Asp) + 2 Cys-tRNA(Cys) + 19 Gln-tRNA(Gln) + 36 Glu-tRNA(Glu) + 28 Gly-tRNA(Gly) + 6 His-tRNA(His) + 36 Ile-tRNA(Ile) + 46 Leu-tRNA(Leu) + 43 Lys-tRNA(Lys) + 8 Met-tRNA(Met) + 30 Phe-tRNA(Phe) + 19 Pro-tRNA(Pro) + 40 Ser-tRNA(Ser) + 31 Thr-tRNA(Thr) + 4 Trp-tRNA(Trp) + 18 Tyr-tRNA(Tyr) + 31 Val-tRNA(Val) -> 2062 H+ + 2062 phosphate + 1031 ADP + 1031 GDP + 41 tRNA(Ala) + 16 tRNA(Arg) + 29 tRNA(Asn) + 32 tRNA(Asp) + 2 tRNA(Cys) + 19 tRNA(Gln) + 36 tRNA(Glu) + 28 tRNA(Gly) + 6 tRNA(His) + 36 tRNA(Ile) + 46 tRNA(Leu) + 43 tRNA(Lys) + 8 tRNA(Met) + 30 tRNA(Phe) + 19 tRNA(Pro) + 40 tRNA(Ser) + 31 tRNA(Thr) + 4 tRNA(Trp) + 18 tRNA(Tyr) + 31 tRNA(Val) + YCR053W_peptide | cytoplasm | - | - | -
r_YCR068W_peptide_translation | 2086 H2O + 1043 ATP + 1043 GTP + 31 Ala-tRNA(Ala) + 27 Arg-tRNA(Arg) + 19 Asn-tRNA(Asn) + 29 Asp-tRNA(Asp) + 18 Cys-tRNA(Cys) + 9 Gln-tRNA(Gln) + 38 Glu-tRNA(Glu) + 38 Gly-tRNA(Gly) + 15 His-tRNA(His) + 23 Ile-tRNA(Ile) + 43 Leu-tRNA(Leu) + 22 Lys-tRNA(Lys) + 14 Met-tRNA(Met) + 20 Phe-tRNA(Phe) + 26 Pro-tRNA(Pro) + 40 Ser-tRNA(Ser) + 41 Thr-tRNA(Thr) + 12 Trp-tRNA(Trp) + 23 Tyr-tRNA(Tyr) + 33 Val-tRNA(Val) -> 2086 H+ + 2086 phosphate + 1043 ADP + 1043 GDP + 31 tRNA(Ala) + 27 tRNA(Arg) + 19 tRNA(Asn) + 29 tRNA(Asp) + 18 tRNA(Cys) + 9 tRNA(Gln) + 38 tRNA(Glu) + 38 tRNA(Gly) + 15 tRNA(His) + 23 tRNA(Ile) + 43 tRNA(Leu) + 22 tRNA(Lys) + 14 tRNA(Met) + 20 tRNA(Phe) + 26 tRNA(Pro) + 40 tRNA(Ser) + 41 tRNA(Thr) + 12 tRNA(Trp) + 23 tRNA(Tyr) + 33 tRNA(Val) + YCR068W_peptide | cytoplasm | - | - | -
r_YCR075C_peptide_translation | 1046 H2O + 523 ATP + 523 GTP + 10 Ala-tRNA(Ala) + 10 Arg-tRNA(Arg) + 12 Asn-tRNA(Asn) + 12 Asp-tRNA(Asp) + 5 Cys-tRNA(Cys) + 10 Gln-tRNA(Gln) + 2 Glu-tRNA(Glu) + 15 Gly-tRNA(Gly) + 6 His-tRNA(His) + 20 Ile-tRNA(Ile) + 33 Leu-tRNA(Leu) + 9 Lys-tRNA(Lys) + 13 Met-tRNA(Met) + 17 Phe-tRNA(Phe) + 8 Pro-tRNA(Pro) + 24 Ser-tRNA(Ser) + 14 Thr-tRNA(Thr) + 10 Trp-tRNA(Trp) + 14 Tyr-tRNA(Tyr) + 17 Val-tRNA(Val) -> 1046 H+ + 1046 phosphate + 523 ADP + 523 GDP + 10 tRNA(Ala) + 10 tRNA(Arg) + 12 tRNA(Asn) + 12 tRNA(Asp) + 5 tRNA(Cys) + 10 tRNA(Gln) + 2 tRNA(Glu) + 15 tRNA(Gly) + 6 tRNA(His) + 20 tRNA(Ile) + 33 tRNA(Leu) + 9 tRNA(Lys) + 13 tRNA(Met) + 17 tRNA(Phe) + 8 tRNA(Pro) + 24 tRNA(Ser) + 14 tRNA(Thr) + 10 tRNA(Trp) + 14 tRNA(Tyr) + 17 tRNA(Val) + YCR075C_peptide | cytoplasm | - | - | -
r_YCR083W_peptide_translation | 514 H2O + 257 ATP + 257 GTP + 7 Ala-tRNA(Ala) + 5 Arg-tRNA(Arg) + 4 Asn-tRNA(Asn) + 8 Asp-tRNA(Asp) + 4 Cys-tRNA(Cys) + 5 Gln-tRNA(Gln) + 5 Glu-tRNA(Glu) + 6 Gly-tRNA(Gly) + His-tRNA(His) + 10 Ile-tRNA(Ile) + 12 Leu-tRNA(Leu) + 13 Lys-tRNA(Lys) + 7 Met-tRNA(Met) + 6 Phe-tRNA(Phe) + 8 Pro-tRNA(Pro) + 5 Ser-tRNA(Ser) + 9 Thr-tRNA(Thr) + Trp-tRNA(Trp) + 4 Tyr-tRNA(Tyr) + 8 Val-tRNA(Val) -> 514 H+ + 514 phosphate + 257 ADP + 257 GDP + 7 tRNA(Ala) + 5 tRNA(Arg) + 4 tRNA(Asn) + 8 tRNA(Asp) + 4 tRNA(Cys) + 5 tRNA(Gln) + 5 tRNA(Glu) + 6 tRNA(Gly) + tRNA(His) + 10 tRNA(Ile) + 12 tRNA(Leu) + 13 tRNA(Lys) + 7 tRNA(Met) + 6 tRNA(Phe) + 8 tRNA(Pro) + 5 tRNA(Ser) + 9 tRNA(Thr) + tRNA(Trp) + 4 tRNA(Tyr) + 8 tRNA(Val) + YCR083W_peptide | cytoplasm | - | - | -
r_YCR098C_peptide_translation | 2078 H2O + 1039 ATP + 1039 GTP + 36 Ala-tRNA(Ala) + 20 Arg-tRNA(Arg) + 24 Asn-tRNA(Asn) + 18 Asp-tRNA(Asp) + 9 Cys-tRNA(Cys) + 7 Gln-tRNA(Gln) + 25 Glu-tRNA(Glu) + 48 Gly-tRNA(Gly) + 4 His-tRNA(His) + 49 Ile-tRNA(Ile) + 38 Leu-tRNA(Leu) + 30 Lys-tRNA(Lys) + 18 Met-tRNA(Met) + 32 Phe-tRNA(Phe) + 13 Pro-tRNA(Pro) + 37 Ser-tRNA(Ser) + 37 Thr-tRNA(Thr) + 10 Trp-tRNA(Trp) + 22 Tyr-tRNA(Tyr) + 42 Val-tRNA(Val) -> 2078 H+ + 2078 phosphate + 1039 ADP + 1039 GDP + 36 tRNA(Ala) + 20 tRNA(Arg) + 24 tRNA(Asn) + 18 tRNA(Asp) + 9 tRNA(Cys) + 7 tRNA(Gln) + 25 tRNA(Glu) + 48 tRNA(Gly) + 4 tRNA(His) + 49 tRNA(Ile) + 38 tRNA(Leu) + 30 tRNA(Lys) + 18 tRNA(Met) + 32 tRNA(Phe) + 13 tRNA(Pro) + 37 tRNA(Ser) + 37 tRNA(Thr) + 10 tRNA(Trp) + 22 tRNA(Tyr) + 42 tRNA(Val) + YCR098C_peptide | cytoplasm | - | - | -
r_YCR105W_peptide_translation | 1450 H2O + 725 ATP + 725 GTP + 21 Ala-tRNA(Ala) + 11 Arg-tRNA(Arg) + 11 Asn-tRNA(Asn) + 18 Asp-tRNA(Asp) + 10 Cys-tRNA(Cys) + 8 Gln-tRNA(Gln) + 23 Glu-tRNA(Glu) + 39 Gly-tRNA(Gly) + 14 His-tRNA(His) + 29 Ile-tRNA(Ile) + 28 Leu-tRNA(Leu) + 29 Lys-tRNA(Lys) + 10 Met-tRNA(Met) + 13 Phe-tRNA(Phe) + 16 Pro-tRNA(Pro) + 29 Ser-tRNA(Ser) + 8 Thr-tRNA(Thr) + 5 Trp-tRNA(Trp) + 9 Tyr-tRNA(Tyr) + 31 Val-tRNA(Val) -> 1450 H+ + 1450 phosphate + 725 ADP + 725 GDP + 21 tRNA(Ala) + 11 tRNA(Arg) + 11 tRNA(Asn) + 18 tRNA(Asp) + 10 tRNA(Cys) + 8 tRNA(Gln) + 23 tRNA(Glu) + 39 tRNA(Gly) + 14 tRNA(His) + 29 tRNA(Ile) + 28 tRNA(Leu) + 29 tRNA(Lys) + 10 tRNA(Met) + 13 tRNA(Phe) + 16 tRNA(Pro) + 29 tRNA(Ser) + 8 tRNA(Thr) + 5 tRNA(Trp) + 9 tRNA(Tyr) + 31 tRNA(Val) + YCR105W_peptide | cytoplasm | - | - | -
r_YCR107W_peptide_translation | 1458 H2O + 729 ATP + 729 GTP + 29 Ala-tRNA(Ala) + 18 Arg-tRNA(Arg) + 21 Asn-tRNA(Asn) + 21 Asp-tRNA(Asp) + 2 Cys-tRNA(Cys) + 11 Gln-tRNA(Gln) + 25 Glu-tRNA(Glu) + 25 Gly-tRNA(Gly) + 6 His-tRNA(His) + 29 Ile-tRNA(Ile) + 26 Leu-tRNA(Leu) + 26 Lys-tRNA(Lys) + 9 Met-tRNA(Met) + 17 Phe-tRNA(Phe) + 9 Pro-tRNA(Pro) + 34 Ser-tRNA(Ser) + 14 Thr-tRNA(Thr) + 8 Trp-tRNA(Trp) + 14 Tyr-tRNA(Tyr) + 20 Val-tRNA(Val) -> 1458 H+ + 1458 phosphate + 729 ADP + 729 GDP + 29 tRNA(Ala) + 18 tRNA(Arg) + 21 tRNA(Asn) + 21 tRNA(Asp) + 2 tRNA(Cys) + 11 tRNA(Gln) + 25 tRNA(Glu) + 25 tRNA(Gly) + 6 tRNA(His) + 29 tRNA(Ile) + 26 tRNA(Leu) + 26 tRNA(Lys) + 9 tRNA(Met) + 17 tRNA(Phe) + 9 tRNA(Pro) + 34 tRNA(Ser) + 14 tRNA(Thr) + 8 tRNA(Trp) + 14 tRNA(Tyr) + 20 tRNA(Val) + YCR107W_peptide | cytoplasm | - | - | -
r_YDL004W_peptide_translation | 646 H2O + 323 ATP + 323 GTP + 20 Ala-tRNA(Ala) + 5 Arg-tRNA(Arg) + 8 Asn-tRNA(Asn) + 2 Asp-tRNA(Asp) + Cys-tRNA(Cys) + 8 Gln-tRNA(Gln) + 14 Glu-tRNA(Glu) + 9 Gly-tRNA(Gly) + 2 His-tRNA(His) + 7 Ile-tRNA(Ile) + 17 Leu-tRNA(Leu) + 10 Lys-tRNA(Lys) + 3 Met-tRNA(Met) + 7 Phe-tRNA(Phe) + 6 Pro-tRNA(Pro) + 20 Ser-tRNA(Ser) + 5 Thr-tRNA(Thr) + 2 Tyr-tRNA(Tyr) + 15 Val-tRNA(Val) -> 646 H+ + 646 phosphate + 323 ADP + 323 GDP + 20 tRNA(Ala) + 5 tRNA(Arg) + 8 tRNA(Asn) + 2 tRNA(Asp) + tRNA(Cys) + 8 tRNA(Gln) + 14 tRNA(Glu) + 9 tRNA(Gly) + 2 tRNA(His) + 7 tRNA(Ile) + 17 tRNA(Leu) + 10 tRNA(Lys) + 3 tRNA(Met) + 7 tRNA(Phe) + 6 tRNA(Pro) + 20 tRNA(Ser) + 5 tRNA(Thr) + 2 tRNA(Tyr) + 15 tRNA(Val) + YDL004W_peptide | cytoplasm | - | - | -
r_YDL015C_peptide_translation | 1246 H2O + 623 ATP + 623 GTP + 13 Ala-tRNA(Ala) + 12 Arg-tRNA(Arg) + 15 Asn-tRNA(Asn) + 12 Asp-tRNA(Asp) + 3 Cys-tRNA(Cys) + 8 Gln-tRNA(Gln) + 10 Glu-tRNA(Glu) + 14 Gly-tRNA(Gly) + 9 His-tRNA(His) + 19 Ile-tRNA(Ile) + 36 Leu-tRNA(Leu) + 25 Lys-tRNA(Lys) + 5 Met-tRNA(Met) + 34 Phe-tRNA(Phe) + 12 Pro-tRNA(Pro) + 23 Ser-tRNA(Ser) + 14 Thr-tRNA(Thr) + 9 Trp-tRNA(Trp) + 19 Tyr-tRNA(Tyr) + 19 Val-tRNA(Val) -> 1246 H+ + 1246 phosphate + 623 ADP + 623 GDP + 13 tRNA(Ala) + 12 tRNA(Arg) + 15 tRNA(Asn) + 12 tRNA(Asp) + 3 tRNA(Cys) + 8 tRNA(Gln) + 10 tRNA(Glu) + 14 tRNA(Gly) + 9 tRNA(His) + 19 tRNA(Ile) + 36 tRNA(Leu) + 25 tRNA(Lys) + 5 tRNA(Met) + 34 tRNA(Phe) + 12 tRNA(Pro) + 23 tRNA(Ser) + 14 tRNA(Thr) + 9 tRNA(Trp) + 19 tRNA(Tyr) + 19 tRNA(Val) + YDL015C_peptide | cytoplasm | - | - | -
r_YDL022W_peptide_translation | 1570 H2O + 785 ATP + 785 GTP + 32 Ala-tRNA(Ala) + 13 Arg-tRNA(Arg) + 19 Asn-tRNA(Asn) + 17 Asp-tRNA(Asp) + 10 Cys-tRNA(Cys) + 13 Gln-tRNA(Gln) + 33 Glu-tRNA(Glu) + 34 Gly-tRNA(Gly) + 12 His-tRNA(His) + 27 Ile-tRNA(Ile) + 32 Leu-tRNA(Leu) + 22 Lys-tRNA(Lys) + 7 Met-tRNA(Met) + 15 Phe-tRNA(Phe) + 14 Pro-tRNA(Pro) + 24 Ser-tRNA(Ser) + 17 Thr-tRNA(Thr) + 6 Trp-tRNA(Trp) + 10 Tyr-tRNA(Tyr) + 35 Val-tRNA(Val) -> 1570 H+ + 1570 phosphate + 785 ADP + 785 GDP + 32 tRNA(Ala) + 13 tRNA(Arg) + 19 tRNA(Asn) + 17 tRNA(Asp) + 10 tRNA(Cys) + 13 tRNA(Gln) + 33 tRNA(Glu) + 34 tRNA(Gly) + 12 tRNA(His) + 27 tRNA(Ile) + 32 tRNA(Leu) + 22 tRNA(Lys) + 7 tRNA(Met) + 15 tRNA(Phe) + 14 tRNA(Pro) + 24 tRNA(Ser) + 17 tRNA(Thr) + 6 tRNA(Trp) + 10 tRNA(Tyr) + 35 tRNA(Val) + YDL022W_peptide | cytoplasm | - | - | -
r_YDL024C_peptide_translation | 1878 H2O + 939 ATP + 939 GTP + 31 Ala-tRNA(Ala) + 20 Arg-tRNA(Arg) + 35 Asn-tRNA(Asn) + 26 Asp-tRNA(Asp) + 10 Cys-tRNA(Cys) + 12 Gln-tRNA(Gln) + 28 Glu-tRNA(Glu) + 27 Gly-tRNA(Gly) + 8 His-tRNA(His) + 27 Ile-tRNA(Ile) + 42 Leu-tRNA(Leu) + 23 Lys-tRNA(Lys) + 7 Met-tRNA(Met) + 27 Phe-tRNA(Phe) + 17 Pro-tRNA(Pro) + 46 Ser-tRNA(Ser) + 28 Thr-tRNA(Thr) + 7 Trp-tRNA(Trp) + 29 Tyr-tRNA(Tyr) + 19 Val-tRNA(Val) -> 1878 H+ + 1878 phosphate + 939 ADP + 939 GDP + 31 tRNA(Ala) + 20 tRNA(Arg) + 35 tRNA(Asn) + 26 tRNA(Asp) + 10 tRNA(Cys) + 12 tRNA(Gln) + 28 tRNA(Glu) + 27 tRNA(Gly) + 8 tRNA(His) + 27 tRNA(Ile) + 42 tRNA(Leu) + 23 tRNA(Lys) + 7 tRNA(Met) + 27 tRNA(Phe) + 17 tRNA(Pro) + 46 tRNA(Ser) + 28 tRNA(Thr) + 7 tRNA(Trp) + 29 tRNA(Tyr) + 19 tRNA(Val) + YDL024C_peptide | cytoplasm | - | - | -
r_YDL040C_peptide_translation | 3422 H2O + 1711 ATP + 1711 GTP + 61 Ala-tRNA(Ala) + 37 Arg-tRNA(Arg) + 47 Asn-tRNA(Asn) + 59 Asp-tRNA(Asp) + 8 Cys-tRNA(Cys) + 36 Gln-tRNA(Gln) + 60 Glu-tRNA(Glu) + 34 Gly-tRNA(Gly) + 12 His-tRNA(His) + 44 Ile-tRNA(Ile) + 99 Leu-tRNA(Leu) + 96 Lys-tRNA(Lys) + 17 Met-tRNA(Met) + 41 Phe-tRNA(Phe) + 29 Pro-tRNA(Pro) + 58 Ser-tRNA(Ser) + 29 Thr-tRNA(Thr) + 8 Trp-tRNA(Trp) + 47 Tyr-tRNA(Tyr) + 33 Val-tRNA(Val) -> 3422 H+ + 3422 phosphate + 1711 ADP + 1711 GDP + 61 tRNA(Ala) + 37 tRNA(Arg) + 47 tRNA(Asn) + 59 tRNA(Asp) + 8 tRNA(Cys) + 36 tRNA(Gln) + 60 tRNA(Glu) + 34 tRNA(Gly) + 12 tRNA(His) + 44 tRNA(Ile) + 99 tRNA(Leu) + 96 tRNA(Lys) + 17 tRNA(Met) + 41 tRNA(Phe) + 29 tRNA(Pro) + 58 tRNA(Ser) + 29 tRNA(Thr) + 8 tRNA(Trp) + 47 tRNA(Tyr) + 33 tRNA(Val) + YDL040C_peptide | cytoplasm | - | - | -
r_YDL042C_peptide_translation | 2254 H2O + 1127 ATP + 1127 GTP + 29 Ala-tRNA(Ala) + 19 Arg-tRNA(Arg) + 35 Asn-tRNA(Asn) + 34 Asp-tRNA(Asp) + 11 Cys-tRNA(Cys) + 17 Gln-tRNA(Gln) + 26 Glu-tRNA(Glu) + 27 Gly-tRNA(Gly) + 17 His-tRNA(His) + 41 Ile-tRNA(Ile) + 53 Leu-tRNA(Leu) + 49 Lys-tRNA(Lys) + 14 Met-tRNA(Met) + 22 Phe-tRNA(Phe) + 35 Pro-tRNA(Pro) + 42 Ser-tRNA(Ser) + 30 Thr-tRNA(Thr) + 3 Trp-tRNA(Trp) + 22 Tyr-tRNA(Tyr) + 37 Val-tRNA(Val) -> 2254 H+ + 2254 phosphate + 1127 ADP + 1127 GDP + 29 tRNA(Ala) + 19 tRNA(Arg) + 35 tRNA(Asn) + 34 tRNA(Asp) + 11 tRNA(Cys) + 17 tRNA(Gln) + 26 tRNA(Glu) + 27 tRNA(Gly) + 17 tRNA(His) + 41 tRNA(Ile) + 53 tRNA(Leu) + 49 tRNA(Lys) + 14 tRNA(Met) + 22 tRNA(Phe) + 35 tRNA(Pro) + 42 tRNA(Ser) + 30 tRNA(Thr) + 3 tRNA(Trp) + 22 tRNA(Tyr) + 37 tRNA(Val) + YDL042C_peptide | cytoplasm | - | - | -
r_YDL045C_peptide_translation | 1230 H2O + 615 ATP + 615 GTP + 15 Ala-tRNA(Ala) + 15 Arg-tRNA(Arg) + 17 Asn-tRNA(Asn) + 16 Asp-tRNA(Asp) + 5 Cys-tRNA(Cys) + 14 Gln-tRNA(Gln) + 23 Glu-tRNA(Glu) + 15 Gly-tRNA(Gly) + 7 His-tRNA(His) + 24 Ile-tRNA(Ile) + 30 Leu-tRNA(Leu) + 13 Lys-tRNA(Lys) + 6 Met-tRNA(Met) + 20 Phe-tRNA(Phe) + 15 Pro-tRNA(Pro) + 27 Ser-tRNA(Ser) + 14 Thr-tRNA(Thr) + 7 Trp-tRNA(Trp) + 15 Tyr-tRNA(Tyr) + 9 Val-tRNA(Val) -> 1230 H+ + 1230 phosphate + 615 ADP + 615 GDP + 15 tRNA(Ala) + 15 tRNA(Arg) + 17 tRNA(Asn) + 16 tRNA(Asp) + 5 tRNA(Cys) + 14 tRNA(Gln) + 23 tRNA(Glu) + 15 tRNA(Gly) + 7 tRNA(His) + 24 tRNA(Ile) + 30 tRNA(Leu) + 13 tRNA(Lys) + 6 tRNA(Met) + 20 tRNA(Phe) + 15 tRNA(Pro) + 27 tRNA(Ser) + 14 tRNA(Thr) + 7 tRNA(Trp) + 15 tRNA(Tyr) + 9 tRNA(Val) + YDL045C_peptide | cytoplasm | - | - | -
r_YDL052C_peptide_translation | 1218 H2O + 609 ATP + 609 GTP + 18 Ala-tRNA(Ala) + 11 Arg-tRNA(Arg) + 14 Asn-tRNA(Asn) + 10 Asp-tRNA(Asp) + 5 Cys-tRNA(Cys) + 9 Gln-tRNA(Gln) + 13 Glu-tRNA(Glu) + 20 Gly-tRNA(Gly) + 7 His-tRNA(His) + 21 Ile-tRNA(Ile) + 30 Leu-tRNA(Leu) + 29 Lys-tRNA(Lys) + 11 Met-tRNA(Met) + 13 Phe-tRNA(Phe) + 15 Pro-tRNA(Pro) + 19 Ser-tRNA(Ser) + 18 Thr-tRNA(Thr) + 3 Trp-tRNA(Trp) + 11 Tyr-tRNA(Tyr) + 27 Val-tRNA(Val) -> 1218 H+ + 1218 phosphate + 609 ADP + 609 GDP + 18 tRNA(Ala) + 11 tRNA(Arg) + 14 tRNA(Asn) + 10 tRNA(Asp) + 5 tRNA(Cys) + 9 tRNA(Gln) + 13 tRNA(Glu) + 20 tRNA(Gly) + 7 tRNA(His) + 21 tRNA(Ile) + 30 tRNA(Leu) + 29 tRNA(Lys) + 11 tRNA(Met) + 13 tRNA(Phe) + 15 tRNA(Pro) + 19 tRNA(Ser) + 18 tRNA(Thr) + 3 tRNA(Trp) + 11 tRNA(Tyr) + 27 tRNA(Val) + YDL052C_peptide | cytoplasm | - | - | -
r_YDL055C_peptide_translation | 1450 H2O + 725 ATP + 725 GTP + 18 Ala-tRNA(Ala) + 10 Arg-tRNA(Arg) + 19 Asn-tRNA(Asn) + 19 Asp-tRNA(Asp) + 3 Cys-tRNA(Cys) + 5 Gln-tRNA(Gln) + 25 Glu-tRNA(Glu) + 30 Gly-tRNA(Gly) + 6 His-tRNA(His) + 30 Ile-tRNA(Ile) + 34 Leu-tRNA(Leu) + 30 Lys-tRNA(Lys) + 7 Met-tRNA(Met) + 12 Phe-tRNA(Phe) + 22 Pro-tRNA(Pro) + 17 Ser-tRNA(Ser) + 23 Thr-tRNA(Thr) + 3 Trp-tRNA(Trp) + 10 Tyr-tRNA(Tyr) + 39 Val-tRNA(Val) -> 1450 H+ + 1450 phosphate + 725 ADP + 725 GDP + 18 tRNA(Ala) + 10 tRNA(Arg) + 19 tRNA(Asn) + 19 tRNA(Asp) + 3 tRNA(Cys) + 5 tRNA(Gln) + 25 tRNA(Glu) + 30 tRNA(Gly) + 6 tRNA(His) + 30 tRNA(Ile) + 34 tRNA(Leu) + 30 tRNA(Lys) + 7 tRNA(Met) + 12 tRNA(Phe) + 22 tRNA(Pro) + 17 tRNA(Ser) + 23 tRNA(Thr) + 3 tRNA(Trp) + 10 tRNA(Tyr) + 39 tRNA(Val) + YDL055C_peptide | cytoplasm | - | - | -
r_YDL066W_peptide_translation | 1718 H2O + 859 ATP + 859 GTP + 30 Ala-tRNA(Ala) + 20 Arg-tRNA(Arg) + 13 Asn-tRNA(Asn) + 28 Asp-tRNA(Asp) + 3 Cys-tRNA(Cys) + 15 Gln-tRNA(Gln) + 27 Glu-tRNA(Glu) + 28 Gly-tRNA(Gly) + 8 His-tRNA(His) + 34 Ile-tRNA(Ile) + 37 Leu-tRNA(Leu) + 41 Lys-tRNA(Lys) + 12 Met-tRNA(Met) + 16 Phe-tRNA(Phe) + 16 Pro-tRNA(Pro) + 29 Ser-tRNA(Ser) + 29 Thr-tRNA(Thr) + 4 Trp-tRNA(Trp) + 17 Tyr-tRNA(Tyr) + 22 Val-tRNA(Val) -> 1718 H+ + 1718 phosphate + 859 ADP + 859 GDP + 30 tRNA(Ala) + 20 tRNA(Arg) + 13 tRNA(Asn) + 28 tRNA(Asp) + 3 tRNA(Cys) + 15 tRNA(Gln) + 27 tRNA(Glu) + 28 tRNA(Gly) + 8 tRNA(His) + 34 tRNA(Ile) + 37 tRNA(Leu) + 41 tRNA(Lys) + 12 tRNA(Met) + 16 tRNA(Phe) + 16 tRNA(Pro) + 29 tRNA(Ser) + 29 tRNA(Thr) + 4 tRNA(Trp) + 17 tRNA(Tyr) + 22 tRNA(Val) + YDL066W_peptide | cytoplasm | - | - | -
r_YDL067C_peptide_translation | 242 H2O + 121 ATP + 121 GTP + 4 Ala-tRNA(Ala) + 4 Arg-tRNA(Arg) + 2 Asn-tRNA(Asn) + 2 Asp-tRNA(Asp) + Gln-tRNA(Gln) + 4 Glu-tRNA(Glu) + 5 Gly-tRNA(Gly) + His-tRNA(His) + 6 Ile-tRNA(Ile) + 3 Leu-tRNA(Leu) + 6 Lys-tRNA(Lys) + 5 Met-tRNA(Met) + 3 Phe-tRNA(Phe) + Pro-tRNA(Pro) + 2 Ser-tRNA(Ser) + 3 Thr-tRNA(Thr) + 3 Trp-tRNA(Trp) + 2 Tyr-tRNA(Tyr) + 3 Val-tRNA(Val) -> 242 H+ + 242 phosphate + 121 ADP + 121 GDP + 4 tRNA(Ala) + 4 tRNA(Arg) + 2 tRNA(Asn) + 2 tRNA(Asp) + tRNA(Gln) + 4 tRNA(Glu) + 5 tRNA(Gly) + tRNA(His) + 6 tRNA(Ile) + 3 tRNA(Leu) + 6 tRNA(Lys) + 5 tRNA(Met) + 3 tRNA(Phe) + tRNA(Pro) + 2 tRNA(Ser) + 3 tRNA(Thr) + 3 tRNA(Trp) + 2 tRNA(Tyr) + 3 tRNA(Val) + YDL067C_peptide | cytoplasm | - | - | -
r_YDL078C_peptide_translation | 1378 H2O + 689 ATP + 689 GTP + 23 Ala-tRNA(Ala) + 11 Arg-tRNA(Arg) + 17 Asn-tRNA(Asn) + 15 Asp-tRNA(Asp) + Cys-tRNA(Cys) + 11 Gln-tRNA(Gln) + 20 Glu-tRNA(Glu) + 28 Gly-tRNA(Gly) + 6 His-tRNA(His) + 23 Ile-tRNA(Ile) + 38 Leu-tRNA(Leu) + 31 Lys-tRNA(Lys) + 8 Met-tRNA(Met) + 13 Phe-tRNA(Phe) + 15 Pro-tRNA(Pro) + 28 Ser-tRNA(Ser) + 16 Thr-tRNA(Thr) + 7 Tyr-tRNA(Tyr) + 33 Val-tRNA(Val) -> 1378 H+ + 1378 phosphate + 689 ADP + 689 GDP + 23 tRNA(Ala) + 11 tRNA(Arg) + 17 tRNA(Asn) + 15 tRNA(Asp) + tRNA(Cys) + 11 tRNA(Gln) + 20 tRNA(Glu) + 28 tRNA(Gly) + 6 tRNA(His) + 23 tRNA(Ile) + 38 tRNA(Leu) + 31 tRNA(Lys) + 8 tRNA(Met) + 13 tRNA(Phe) + 15 tRNA(Pro) + 28 tRNA(Ser) + 16 tRNA(Thr) + 7 tRNA(Tyr) + 33 tRNA(Val) + YDL078C_peptide | cytoplasm | - | - | -
r_YDL080C_peptide_translation | 2442 H2O + 1221 ATP + 1221 GTP + 36 Ala-tRNA(Ala) + 22 Arg-tRNA(Arg) + 36 Asn-tRNA(Asn) + 27 Asp-tRNA(Asp) + 11 Cys-tRNA(Cys) + 29 Gln-tRNA(Gln) + 34 Glu-tRNA(Glu) + 38 Gly-tRNA(Gly) + 13 His-tRNA(His) + 43 Ile-tRNA(Ile) + 59 Leu-tRNA(Leu) + 31 Lys-tRNA(Lys) + 16 Met-tRNA(Met) + 29 Phe-tRNA(Phe) + 33 Pro-tRNA(Pro) + 42 Ser-tRNA(Ser) + 37 Thr-tRNA(Thr) + 9 Trp-tRNA(Trp) + 23 Tyr-tRNA(Tyr) + 42 Val-tRNA(Val) -> 2442 H+ + 2442 phosphate + 1221 ADP + 1221 GDP + 36 tRNA(Ala) + 22 tRNA(Arg) + 36 tRNA(Asn) + 27 tRNA(Asp) + 11 tRNA(Cys) + 29 tRNA(Gln) + 34 tRNA(Glu) + 38 tRNA(Gly) + 13 tRNA(His) + 43 tRNA(Ile) + 59 tRNA(Leu) + 31 tRNA(Lys) + 16 tRNA(Met) + 29 tRNA(Phe) + 33 tRNA(Pro) + 42 tRNA(Ser) + 37 tRNA(Thr) + 9 tRNA(Trp) + 23 tRNA(Tyr) + 42 tRNA(Val) + YDL080C_peptide | cytoplasm | - | - | -
r_YDL085W_peptide_translation | 2186 H2O + 1093 ATP + 1093 GTP + 35 Ala-tRNA(Ala) + 23 Arg-tRNA(Arg) + 22 Asn-tRNA(Asn) + 26 Asp-tRNA(Asp) + 2 Cys-tRNA(Cys) + 20 Gln-tRNA(Gln) + 35 Glu-tRNA(Glu) + 31 Gly-tRNA(Gly) + 7 His-tRNA(His) + 32 Ile-tRNA(Ile) + 58 Leu-tRNA(Leu) + 43 Lys-tRNA(Lys) + 18 Met-tRNA(Met) + 27 Phe-tRNA(Phe) + 24 Pro-tRNA(Pro) + 38 Ser-tRNA(Ser) + 38 Thr-tRNA(Thr) + 7 Trp-tRNA(Trp) + 22 Tyr-tRNA(Tyr) + 38 Val-tRNA(Val) -> 2186 H+ + 2186 phosphate + 1093 ADP + 1093 GDP + 35 tRNA(Ala) + 23 tRNA(Arg) + 22 tRNA(Asn) + 26 tRNA(Asp) + 2 tRNA(Cys) + 20 tRNA(Gln) + 35 tRNA(Glu) + 31 tRNA(Gly) + 7 tRNA(His) + 32 tRNA(Ile) + 58 tRNA(Leu) + 43 tRNA(Lys) + 18 tRNA(Met) + 27 tRNA(Phe) + 24 tRNA(Pro) + 38 tRNA(Ser) + 38 tRNA(Thr) + 7 tRNA(Trp) + 22 tRNA(Tyr) + 38 tRNA(Val) + YDL085W_peptide | cytoplasm | - | - | -
r_YDL090C_peptide_translation | 1730 H2O + 865 ATP + 865 GTP + 29 Ala-tRNA(Ala) + 21 Arg-tRNA(Arg) + 19 Asn-tRNA(Asn) + 26 Asp-tRNA(Asp) + 15 Cys-tRNA(Cys) + 14 Gln-tRNA(Gln) + 26 Glu-tRNA(Glu) + 32 Gly-tRNA(Gly) + 10 His-tRNA(His) + 27 Ile-tRNA(Ile) + 45 Leu-tRNA(Leu) + 25 Lys-tRNA(Lys) + 9 Met-tRNA(Met) + 14 Phe-tRNA(Phe) + 19 Pro-tRNA(Pro) + 34 Ser-tRNA(Ser) + 20 Thr-tRNA(Thr) + 7 Trp-tRNA(Trp) + 19 Tyr-tRNA(Tyr) + 21 Val-tRNA(Val) -> 1730 H+ + 1730 phosphate + 865 ADP + 865 GDP + 29 tRNA(Ala) + 21 tRNA(Arg) + 19 tRNA(Asn) + 26 tRNA(Asp) + 15 tRNA(Cys) + 14 tRNA(Gln) + 26 tRNA(Glu) + 32 tRNA(Gly) + 10 tRNA(His) + 27 tRNA(Ile) + 45 tRNA(Leu) + 25 tRNA(Lys) + 9 tRNA(Met) + 14 tRNA(Phe) + 19 tRNA(Pro) + 34 tRNA(Ser) + 20 tRNA(Thr) + 7 tRNA(Trp) + 19 tRNA(Tyr) + 21 tRNA(Val) + YDL090C_peptide | cytoplasm | - | - | -
r_YDL093W_peptide_translation | 2978 H2O + 1489 ATP + 1489 GTP + 50 Ala-tRNA(Ala) + 23 Arg-tRNA(Arg) + 43 Asn-tRNA(Asn) + 21 Asp-tRNA(Asp) + 15 Cys-tRNA(Cys) + 17 Gln-tRNA(Gln) + 37 Glu-tRNA(Glu) + 43 Gly-tRNA(Gly) + 24 His-tRNA(His) + 53 Ile-tRNA(Ile) + 74 Leu-tRNA(Leu) + 38 Lys-tRNA(Lys) + 13 Met-tRNA(Met) + 57 Phe-tRNA(Phe) + 29 Pro-tRNA(Pro) + 58 Ser-tRNA(Ser) + 35 Thr-tRNA(Thr) + 18 Trp-tRNA(Trp) + 40 Tyr-tRNA(Tyr) + 56 Val-tRNA(Val) -> 2978 H+ + 2978 phosphate + 1489 ADP + 1489 GDP + 50 tRNA(Ala) + 23 tRNA(Arg) + 43 tRNA(Asn) + 21 tRNA(Asp) + 15 tRNA(Cys) + 17 tRNA(Gln) + 37 tRNA(Glu) + 43 tRNA(Gly) + 24 tRNA(His) + 53 tRNA(Ile) + 74 tRNA(Leu) + 38 tRNA(Lys) + 13 tRNA(Met) + 57 tRNA(Phe) + 29 tRNA(Pro) + 58 tRNA(Ser) + 35 tRNA(Thr) + 18 tRNA(Trp) + 40 tRNA(Tyr) + 56 tRNA(Val) + YDL093W_peptide | cytoplasm | - | - | -
r_YDL095W_peptide_translation | 3274 H2O + 1637 ATP + 1637 GTP + 56 Ala-tRNA(Ala) + 27 Arg-tRNA(Arg) + 30 Asn-tRNA(Asn) + 36 Asp-tRNA(Asp) + 9 Cys-tRNA(Cys) + 25 Gln-tRNA(Gln) + 45 Glu-tRNA(Glu) + 51 Gly-tRNA(Gly) + 25 His-tRNA(His) + 43 Ile-tRNA(Ile) + 84 Leu-tRNA(Leu) + 44 Lys-tRNA(Lys) + 23 Met-tRNA(Met) + 52 Phe-tRNA(Phe) + 36 Pro-tRNA(Pro) + 68 Ser-tRNA(Ser) + 43 Thr-tRNA(Thr) + 20 Trp-tRNA(Trp) + 40 Tyr-tRNA(Tyr) + 61 Val-tRNA(Val) -> 3274 H+ + 3274 phosphate + 1637 ADP + 1637 GDP + 56 tRNA(Ala) + 27 tRNA(Arg) + 30 tRNA(Asn) + 36 tRNA(Asp) + 9 tRNA(Cys) + 25 tRNA(Gln) + 45 tRNA(Glu) + 51 tRNA(Gly) + 25 tRNA(His) + 43 tRNA(Ile) + 84 tRNA(Leu) + 44 tRNA(Lys) + 23 tRNA(Met) + 52 tRNA(Phe) + 36 tRNA(Pro) + 68 tRNA(Ser) + 43 tRNA(Thr) + 20 tRNA(Trp) + 40 tRNA(Tyr) + 61 tRNA(Val) + YDL095W_peptide | cytoplasm | - | - | -
r_YDL100C_peptide_translation | 1422 H2O + 711 ATP + 711 GTP + 18 Ala-tRNA(Ala) + 9 Arg-tRNA(Arg) + 23 Asn-tRNA(Asn) + 25 Asp-tRNA(Asp) + 7 Cys-tRNA(Cys) + 17 Gln-tRNA(Gln) + 25 Glu-tRNA(Glu) + 27 Gly-tRNA(Gly) + 7 His-tRNA(His) + 22 Ile-tRNA(Ile) + 39 Leu-tRNA(Leu) + 24 Lys-tRNA(Lys) + 14 Met-tRNA(Met) + 17 Phe-tRNA(Phe) + 11 Pro-tRNA(Pro) + 23 Ser-tRNA(Ser) + 23 Thr-tRNA(Thr) + 2 Trp-tRNA(Trp) + 6 Tyr-tRNA(Tyr) + 16 Val-tRNA(Val) -> 1422 H+ + 1422 phosphate + 711 ADP + 711 GDP + 18 tRNA(Ala) + 9 tRNA(Arg) + 23 tRNA(Asn) + 25 tRNA(Asp) + 7 tRNA(Cys) + 17 tRNA(Gln) + 25 tRNA(Glu) + 27 tRNA(Gly) + 7 tRNA(His) + 22 tRNA(Ile) + 39 tRNA(Leu) + 24 tRNA(Lys) + 14 tRNA(Met) + 17 tRNA(Phe) + 11 tRNA(Pro) + 23 tRNA(Ser) + 23 tRNA(Thr) + 2 tRNA(Trp) + 6 tRNA(Tyr) + 16 tRNA(Val) + YDL100C_peptide | cytoplasm | - | - | -
r_YDL103C_peptide_translation | 1914 H2O + 957 ATP + 957 GTP + 28 Ala-tRNA(Ala) + 16 Arg-tRNA(Arg) + 25 Asn-tRNA(Asn) + 28 Asp-tRNA(Asp) + 7 Cys-tRNA(Cys) + 18 Gln-tRNA(Gln) + 36 Glu-tRNA(Glu) + 36 Gly-tRNA(Gly) + 8 His-tRNA(His) + 28 Ile-tRNA(Ile) + 49 Leu-tRNA(Leu) + 48 Lys-tRNA(Lys) + 8 Met-tRNA(Met) + 21 Phe-tRNA(Phe) + 21 Pro-tRNA(Pro) + 35 Ser-tRNA(Ser) + 19 Thr-tRNA(Thr) + 5 Trp-tRNA(Trp) + 17 Tyr-tRNA(Tyr) + 25 Val-tRNA(Val) -> 1914 H+ + 1914 phosphate + 957 ADP + 957 GDP + 28 tRNA(Ala) + 16 tRNA(Arg) + 25 tRNA(Asn) + 28 tRNA(Asp) + 7 tRNA(Cys) + 18 tRNA(Gln) + 36 tRNA(Glu) + 36 tRNA(Gly) + 8 tRNA(His) + 28 tRNA(Ile) + 49 tRNA(Leu) + 48 tRNA(Lys) + 8 tRNA(Met) + 21 tRNA(Phe) + 21 tRNA(Pro) + 35 tRNA(Ser) + 19 tRNA(Thr) + 5 tRNA(Trp) + 17 tRNA(Tyr) + 25 tRNA(Val) + YDL103C_peptide | cytoplasm | - | - | -
r_YDL120W_peptide_translation | 702 H2O + 351 ATP + 351 GTP + 11 Ala-tRNA(Ala) + 9 Arg-tRNA(Arg) + 9 Asn-tRNA(Asn) + 9 Asp-tRNA(Asp) + 2 Cys-tRNA(Cys) + 6 Gln-tRNA(Gln) + 15 Glu-tRNA(Glu) + 9 Gly-tRNA(Gly) + 5 His-tRNA(His) + 8 Ile-tRNA(Ile) + 19 Leu-tRNA(Leu) + 10 Lys-tRNA(Lys) + 5 Met-tRNA(Met) + 5 Phe-tRNA(Phe) + 10 Pro-tRNA(Pro) + 14 Ser-tRNA(Ser) + 9 Thr-tRNA(Thr) + 2 Trp-tRNA(Trp) + 4 Tyr-tRNA(Tyr) + 14 Val-tRNA(Val) -> 702 H+ + 702 phosphate + 351 ADP + 351 GDP + 11 tRNA(Ala) + 9 tRNA(Arg) + 9 tRNA(Asn) + 9 tRNA(Asp) + 2 tRNA(Cys) + 6 tRNA(Gln) + 15 tRNA(Glu) + 9 tRNA(Gly) + 5 tRNA(His) + 8 tRNA(Ile) + 19 tRNA(Leu) + 10 tRNA(Lys) + 5 tRNA(Met) + 5 tRNA(Phe) + 10 tRNA(Pro) + 14 tRNA(Ser) + 9 tRNA(Thr) + 2 tRNA(Trp) + 4 tRNA(Tyr) + 14 tRNA(Val) + YDL120W_peptide | cytoplasm | - | - | -
r_YDL131W_peptide_translation | 1766 H2O + 883 ATP + 883 GTP + 35 Ala-tRNA(Ala) + 20 Arg-tRNA(Arg) + 27 Asn-tRNA(Asn) + 37 Asp-tRNA(Asp) + 8 Cys-tRNA(Cys) + 8 Gln-tRNA(Gln) + 24 Glu-tRNA(Glu) + 27 Gly-tRNA(Gly) + 12 His-tRNA(His) + 38 Ile-tRNA(Ile) + 32 Leu-tRNA(Leu) + 33 Lys-tRNA(Lys) + 7 Met-tRNA(Met) + 17 Phe-tRNA(Phe) + 15 Pro-tRNA(Pro) + 27 Ser-tRNA(Ser) + 26 Thr-tRNA(Thr) + Trp-tRNA(Trp) + 12 Tyr-tRNA(Tyr) + 35 Val-tRNA(Val) -> 1766 H+ + 1766 phosphate + 883 ADP + 883 GDP + 35 tRNA(Ala) + 20 tRNA(Arg) + 27 tRNA(Asn) + 37 tRNA(Asp) + 8 tRNA(Cys) + 8 tRNA(Gln) + 24 tRNA(Glu) + 27 tRNA(Gly) + 12 tRNA(His) + 38 tRNA(Ile) + 32 tRNA(Leu) + 33 tRNA(Lys) + 7 tRNA(Met) + 17 tRNA(Phe) + 15 tRNA(Pro) + 27 tRNA(Ser) + 26 tRNA(Thr) + tRNA(Trp) + 12 tRNA(Tyr) + 35 tRNA(Val) + YDL131W_peptide | cytoplasm | - | - | -
r_YDL141W_peptide_translation | 2766 H2O + 1383 ATP + 1383 GTP + 42 Ala-tRNA(Ala) + 22 Arg-tRNA(Arg) + 49 Asn-tRNA(Asn) + 28 Asp-tRNA(Asp) + 9 Cys-tRNA(Cys) + 26 Gln-tRNA(Gln) + 34 Glu-tRNA(Glu) + 51 Gly-tRNA(Gly) + 15 His-tRNA(His) + 32 Ile-tRNA(Ile) + 71 Leu-tRNA(Leu) + 36 Lys-tRNA(Lys) + 15 Met-tRNA(Met) + 34 Phe-tRNA(Phe) + 40 Pro-tRNA(Pro) + 51 Ser-tRNA(Ser) + 46 Thr-tRNA(Thr) + 5 Trp-tRNA(Trp) + 32 Tyr-tRNA(Tyr) + 53 Val-tRNA(Val) -> 2766 H+ + 2766 phosphate + 1383 ADP + 1383 GDP + 42 tRNA(Ala) + 22 tRNA(Arg) + 49 tRNA(Asn) + 28 tRNA(Asp) + 9 tRNA(Cys) + 26 tRNA(Gln) + 34 tRNA(Glu) + 51 tRNA(Gly) + 15 tRNA(His) + 32 tRNA(Ile) + 71 tRNA(Leu) + 36 tRNA(Lys) + 15 tRNA(Met) + 34 tRNA(Phe) + 40 tRNA(Pro) + 51 tRNA(Ser) + 46 tRNA(Thr) + 5 tRNA(Trp) + 32 tRNA(Tyr) + 53 tRNA(Val) + YDL141W_peptide | cytoplasm | - | - | -
r_YDL142C_peptide_translation | 1138 H2O + 569 ATP + 569 GTP + 18 Ala-tRNA(Ala) + 16 Arg-tRNA(Arg) + 11 Asn-tRNA(Asn) + 10 Asp-tRNA(Asp) + 3 Cys-tRNA(Cys) + 7 Gln-tRNA(Gln) + 9 Glu-tRNA(Glu) + 15 Gly-tRNA(Gly) + 2 His-tRNA(His) + 24 Ile-tRNA(Ile) + 38 Leu-tRNA(Leu) + 18 Lys-tRNA(Lys) + 7 Met-tRNA(Met) + 15 Phe-tRNA(Phe) + 16 Pro-tRNA(Pro) + 21 Ser-tRNA(Ser) + 22 Thr-tRNA(Thr) + 3 Trp-tRNA(Trp) + 15 Tyr-tRNA(Tyr) + 14 Val-tRNA(Val) -> 1138 H+ + 1138 phosphate + 569 ADP + 569 GDP + 18 tRNA(Ala) + 16 tRNA(Arg) + 11 tRNA(Asn) + 10 tRNA(Asp) + 3 tRNA(Cys) + 7 tRNA(Gln) + 9 tRNA(Glu) + 15 tRNA(Gly) + 2 tRNA(His) + 24 tRNA(Ile) + 38 tRNA(Leu) + 18 tRNA(Lys) + 7 tRNA(Met) + 15 tRNA(Phe) + 16 tRNA(Pro) + 21 tRNA(Ser) + 22 tRNA(Thr) + 3 tRNA(Trp) + 15 tRNA(Tyr) + 14 tRNA(Val) + YDL142C_peptide | cytoplasm | - | - | -
r_YDL166C_peptide_translation | 794 H2O + 397 ATP + 397 GTP + 6 Ala-tRNA(Ala) + 10 Arg-tRNA(Arg) + 11 Asn-tRNA(Asn) + 23 Asp-tRNA(Asp) + 4 Cys-tRNA(Cys) + 5 Gln-tRNA(Gln) + 20 Glu-tRNA(Glu) + 11 Gly-tRNA(Gly) + 6 His-tRNA(His) + 10 Ile-tRNA(Ile) + 15 Leu-tRNA(Leu) + 12 Lys-tRNA(Lys) + 6 Met-tRNA(Met) + 4 Phe-tRNA(Phe) + 7 Pro-tRNA(Pro) + 14 Ser-tRNA(Ser) + 5 Thr-tRNA(Thr) + 3 Trp-tRNA(Trp) + 9 Tyr-tRNA(Tyr) + 17 Val-tRNA(Val) -> 794 H+ + 794 phosphate + 397 ADP + 397 GDP + 6 tRNA(Ala) + 10 tRNA(Arg) + 11 tRNA(Asn) + 23 tRNA(Asp) + 4 tRNA(Cys) + 5 tRNA(Gln) + 20 tRNA(Glu) + 11 tRNA(Gly) + 6 tRNA(His) + 10 tRNA(Ile) + 15 tRNA(Leu) + 12 tRNA(Lys) + 6 tRNA(Met) + 4 tRNA(Phe) + 7 tRNA(Pro) + 14 tRNA(Ser) + 5 tRNA(Thr) + 3 tRNA(Trp) + 9 tRNA(Tyr) + 17 tRNA(Val) + YDL166C_peptide | cytoplasm | - | - | -
r_YDL168W_peptide_translation | 1550 H2O + 775 ATP + 775 GTP + 38 Ala-tRNA(Ala) + 11 Arg-tRNA(Arg) + 9 Asn-tRNA(Asn) + 25 Asp-tRNA(Asp) + 15 Cys-tRNA(Cys) + 10 Gln-tRNA(Gln) + 22 Glu-tRNA(Glu) + 43 Gly-tRNA(Gly) + 9 His-tRNA(His) + 27 Ile-tRNA(Ile) + 22 Leu-tRNA(Leu) + 33 Lys-tRNA(Lys) + 7 Met-tRNA(Met) + 16 Phe-tRNA(Phe) + 12 Pro-tRNA(Pro) + 17 Ser-tRNA(Ser) + 29 Thr-tRNA(Thr) + 2 Trp-tRNA(Trp) + 8 Tyr-tRNA(Tyr) + 32 Val-tRNA(Val) -> 1550 H+ + 1550 phosphate + 775 ADP + 775 GDP + 38 tRNA(Ala) + 11 tRNA(Arg) + 9 tRNA(Asn) + 25 tRNA(Asp) + 15 tRNA(Cys) + 10 tRNA(Gln) + 22 tRNA(Glu) + 43 tRNA(Gly) + 9 tRNA(His) + 27 tRNA(Ile) + 22 tRNA(Leu) + 33 tRNA(Lys) + 7 tRNA(Met) + 16 tRNA(Phe) + 12 tRNA(Pro) + 17 tRNA(Ser) + 29 tRNA(Thr) + 2 tRNA(Trp) + 8 tRNA(Tyr) + 32 tRNA(Val) + YDL168W_peptide | cytoplasm | - | - | -
r_YDL171C_peptide_translation | 8586 H2O + 4293 ATP + 4293 GTP + 152 Ala-tRNA(Ala) + 102 Arg-tRNA(Arg) + 112 Asn-tRNA(Asn) + 139 Asp-tRNA(Asp) + 38 Cys-tRNA(Cys) + 64 Gln-tRNA(Gln) + 138 Glu-tRNA(Glu) + 164 Gly-tRNA(Gly) + 48 His-tRNA(His) + 144 Ile-tRNA(Ile) + 207 Leu-tRNA(Leu) + 152 Lys-tRNA(Lys) + 45 Met-tRNA(Met) + 73 Phe-tRNA(Phe) + 89 Pro-tRNA(Pro) + 137 Ser-tRNA(Ser) + 114 Thr-tRNA(Thr) + 25 Trp-tRNA(Trp) + 64 Tyr-tRNA(Tyr) + 139 Val-tRNA(Val) -> 8586 H+ + 8586 phosphate + 4293 ADP + 4293 GDP + 152 tRNA(Ala) + 102 tRNA(Arg) + 112 tRNA(Asn) + 139 tRNA(Asp) + 38 tRNA(Cys) + 64 tRNA(Gln) + 138 tRNA(Glu) + 164 tRNA(Gly) + 48 tRNA(His) + 144 tRNA(Ile) + 207 tRNA(Leu) + 152 tRNA(Lys) + 45 tRNA(Met) + 73 tRNA(Phe) + 89 tRNA(Pro) + 137 tRNA(Ser) + 114 tRNA(Thr) + 25 tRNA(Trp) + 64 tRNA(Tyr) + 139 tRNA(Val) + YDL171C_peptide | cytoplasm | - | - | -
r_YDL174C_peptide_translation | 2354 H2O + 1177 ATP + 1177 GTP + 39 Ala-tRNA(Ala) + 24 Arg-tRNA(Arg) + 30 Asn-tRNA(Asn) + 45 Asp-tRNA(Asp) + 12 Cys-tRNA(Cys) + 12 Gln-tRNA(Gln) + 34 Glu-tRNA(Glu) + 36 Gly-tRNA(Gly) + 16 His-tRNA(His) + 35 Ile-tRNA(Ile) + 50 Leu-tRNA(Leu) + 50 Lys-tRNA(Lys) + 16 Met-tRNA(Met) + 19 Phe-tRNA(Phe) + 28 Pro-tRNA(Pro) + 41 Ser-tRNA(Ser) + 38 Thr-tRNA(Thr) + 7 Trp-tRNA(Trp) + 15 Tyr-tRNA(Tyr) + 41 Val-tRNA(Val) -> 2354 H+ + 2354 phosphate + 1177 ADP + 1177 GDP + 39 tRNA(Ala) + 24 tRNA(Arg) + 30 tRNA(Asn) + 45 tRNA(Asp) + 12 tRNA(Cys) + 12 tRNA(Gln) + 34 tRNA(Glu) + 36 tRNA(Gly) + 16 tRNA(His) + 35 tRNA(Ile) + 50 tRNA(Leu) + 50 tRNA(Lys) + 16 tRNA(Met) + 19 tRNA(Phe) + 28 tRNA(Pro) + 41 tRNA(Ser) + 38 tRNA(Thr) + 7 tRNA(Trp) + 15 tRNA(Tyr) + 41 tRNA(Val) + YDL174C_peptide | cytoplasm | - | - | -
r_YDL178W_peptide_translation | 2126 H2O + 1063 ATP + 1063 GTP + 26 Ala-tRNA(Ala) + 20 Arg-tRNA(Arg) + 32 Asn-tRNA(Asn) + 29 Asp-tRNA(Asp) + 3 Cys-tRNA(Cys) + 15 Gln-tRNA(Gln) + 39 Glu-tRNA(Glu) + 42 Gly-tRNA(Gly) + 11 His-tRNA(His) + 27 Ile-tRNA(Ile) + 55 Leu-tRNA(Leu) + 39 Lys-tRNA(Lys) + 14 Met-tRNA(Met) + 20 Phe-tRNA(Phe) + 20 Pro-tRNA(Pro) + 46 Ser-tRNA(Ser) + 17 Thr-tRNA(Thr) + 3 Trp-tRNA(Trp) + 27 Tyr-tRNA(Tyr) + 46 Val-tRNA(Val) -> 2126 H+ + 2126 phosphate + 1063 ADP + 1063 GDP + 26 tRNA(Ala) + 20 tRNA(Arg) + 32 tRNA(Asn) + 29 tRNA(Asp) + 3 tRNA(Cys) + 15 tRNA(Gln) + 39 tRNA(Glu) + 42 tRNA(Gly) + 11 tRNA(His) + 27 tRNA(Ile) + 55 tRNA(Leu) + 39 tRNA(Lys) + 14 tRNA(Met) + 20 tRNA(Phe) + 20 tRNA(Pro) + 46 tRNA(Ser) + 17 tRNA(Thr) + 3 tRNA(Trp) + 27 tRNA(Tyr) + 46 tRNA(Val) + YDL178W_peptide | cytoplasm | - | - | -
r_YDL182W_peptide_translation | 1718 H2O + 859 ATP + 859 GTP + 42 Ala-tRNA(Ala) + 19 Arg-tRNA(Arg) + 25 Asn-tRNA(Asn) + 34 Asp-tRNA(Asp) + 8 Cys-tRNA(Cys) + 8 Gln-tRNA(Gln) + 22 Glu-tRNA(Glu) + 25 Gly-tRNA(Gly) + 11 His-tRNA(His) + 37 Ile-tRNA(Ile) + 31 Leu-tRNA(Leu) + 36 Lys-tRNA(Lys) + 7 Met-tRNA(Met) + 16 Phe-tRNA(Phe) + 15 Pro-tRNA(Pro) + 24 Ser-tRNA(Ser) + 22 Thr-tRNA(Thr) + Trp-tRNA(Trp) + 12 Tyr-tRNA(Tyr) + 34 Val-tRNA(Val) -> 1718 H+ + 1718 phosphate + 859 ADP + 859 GDP + 42 tRNA(Ala) + 19 tRNA(Arg) + 25 tRNA(Asn) + 34 tRNA(Asp) + 8 tRNA(Cys) + 8 tRNA(Gln) + 22 tRNA(Glu) + 25 tRNA(Gly) + 11 tRNA(His) + 37 tRNA(Ile) + 31 tRNA(Leu) + 36 tRNA(Lys) + 7 tRNA(Met) + 16 tRNA(Phe) + 15 tRNA(Pro) + 24 tRNA(Ser) + 22 tRNA(Thr) + tRNA(Trp) + 12 tRNA(Tyr) + 34 tRNA(Val) + YDL182W_peptide | cytoplasm | - | - | -
r_YDL185W_peptide_translation | 4290 H2O + 2145 ATP + 2145 GTP + 80 Ala-tRNA(Ala) + 55 Arg-tRNA(Arg) + 38 Asn-tRNA(Asn) + 61 Asp-tRNA(Asp) + 12 Cys-tRNA(Cys) + 27 Gln-tRNA(Gln) + 81 Glu-tRNA(Glu) + 83 Gly-tRNA(Gly) + 20 His-tRNA(His) + 63 Ile-tRNA(Ile) + 87 Leu-tRNA(Leu) + 71 Lys-tRNA(Lys) + 24 Met-tRNA(Met) + 41 Phe-tRNA(Phe) + 45 Pro-tRNA(Pro) + 87 Ser-tRNA(Ser) + 64 Thr-tRNA(Thr) + 10 Trp-tRNA(Trp) + 43 Tyr-tRNA(Tyr) + 80 Val-tRNA(Val) -> 4290 H+ + 4290 phosphate + 2145 ADP + 2145 GDP + 80 tRNA(Ala) + 55 tRNA(Arg) + 38 tRNA(Asn) + 61 tRNA(Asp) + 12 tRNA(Cys) + 27 tRNA(Gln) + 81 tRNA(Glu) + 83 tRNA(Gly) + 20 tRNA(His) + 63 tRNA(Ile) + 87 tRNA(Leu) + 71 tRNA(Lys) + 24 tRNA(Met) + 41 tRNA(Phe) + 45 tRNA(Pro) + 87 tRNA(Ser) + 64 tRNA(Thr) + 10 tRNA(Trp) + 43 tRNA(Tyr) + 80 tRNA(Val) + YDL185W_peptide | cytoplasm | - | - | -
r_YDL198C_peptide_translation | 1206 H2O + 603 ATP + 603 GTP + 23 Ala-tRNA(Ala) + 16 Arg-tRNA(Arg) + 16 Asn-tRNA(Asn) + 11 Asp-tRNA(Asp) + Cys-tRNA(Cys) + 9 Gln-tRNA(Gln) + 11 Glu-tRNA(Glu) + 28 Gly-tRNA(Gly) + 5 His-tRNA(His) + 19 Ile-tRNA(Ile) + 35 Leu-tRNA(Leu) + 25 Lys-tRNA(Lys) + 5 Met-tRNA(Met) + 22 Phe-tRNA(Phe) + 13 Pro-tRNA(Pro) + 23 Ser-tRNA(Ser) + 15 Thr-tRNA(Thr) + 3 Trp-tRNA(Trp) + 8 Tyr-tRNA(Tyr) + 13 Val-tRNA(Val) -> 1206 H+ + 1206 phosphate + 603 ADP + 603 GDP + 23 tRNA(Ala) + 16 tRNA(Arg) + 16 tRNA(Asn) + 11 tRNA(Asp) + tRNA(Cys) + 9 tRNA(Gln) + 11 tRNA(Glu) + 28 tRNA(Gly) + 5 tRNA(His) + 19 tRNA(Ile) + 35 tRNA(Leu) + 25 tRNA(Lys) + 5 tRNA(Met) + 22 tRNA(Phe) + 13 tRNA(Pro) + 23 tRNA(Ser) + 15 tRNA(Thr) + 3 tRNA(Trp) + 8 tRNA(Tyr) + 13 tRNA(Val) + YDL198C_peptide | cytoplasm | - | - | -
r_YDL205C_peptide_translation | 1314 H2O + 657 ATP + 657 GTP + 16 Ala-tRNA(Ala) + 15 Arg-tRNA(Arg) + 7 Asn-tRNA(Asn) + 25 Asp-tRNA(Asp) + 8 Cys-tRNA(Cys) + 10 Gln-tRNA(Gln) + 25 Glu-tRNA(Glu) + 25 Gly-tRNA(Gly) + 8 His-tRNA(His) + 25 Ile-tRNA(Ile) + 39 Leu-tRNA(Leu) + 30 Lys-tRNA(Lys) + 13 Met-tRNA(Met) + 7 Phe-tRNA(Phe) + 13 Pro-tRNA(Pro) + 18 Ser-tRNA(Ser) + 16 Thr-tRNA(Thr) + Trp-tRNA(Trp) + 10 Tyr-tRNA(Tyr) + 17 Val-tRNA(Val) -> 1314 H+ + 1314 phosphate + 657 ADP + 657 GDP + 16 tRNA(Ala) + 15 tRNA(Arg) + 7 tRNA(Asn) + 25 tRNA(Asp) + 8 tRNA(Cys) + 10 tRNA(Gln) + 25 tRNA(Glu) + 25 tRNA(Gly) + 8 tRNA(His) + 25 tRNA(Ile) + 39 tRNA(Leu) + 30 tRNA(Lys) + 13 tRNA(Met) + 7 tRNA(Phe) + 13 tRNA(Pro) + 18 tRNA(Ser) + 16 tRNA(Thr) + tRNA(Trp) + 10 tRNA(Tyr) + 17 tRNA(Val) + YDL205C_peptide | cytoplasm | - | - | -